One subsystem of RA10 (SystemsBioinformatics/pub-data), a genome-scale metabolic model of Pseudomonas putida KT2440: 5 reactions and 7 genes.

1. carbamoyl phosphate synthase;carbamoyl-phosphate synthetase;glutamine-dependent carbamoyl-phosphate synthase;carbamoyl-phosphate synthase (glutamine-hydrolysing);carbamoyl phosphate synthetase, EC 6.3.5.5
   2 ATP + L-glutamine + hydrogencarbonate + H2O → 2 ADP + carbamoyl phosphate + L-glutamate + 2 H+ + phosphate  (system)
   Genes: PP_4723 or PP_4724

2. ornithine carbamoyltransferase;ornithine carbamoyltransferase, catabolic;L-ornithine carbamoyltransferase, EC 2.1.3.3
   carbamoyl phosphate + L-ornithine ⇌ L-citrulline + H+ + phosphate  (system)
   Genes: PP_1000 or PP_1079

3. argininosuccinate synthase;arginosuccinate synthetase, EC 6.3.4.5
   ATP + L-aspartate + L-citrulline → AMP + L-arginino-succinate + diphosphate + H+  (system)
   Genes: PP_1088

4. argininosuccinate lyase;argininosuccinase, EC 4.3.2.1
   L-arginino-succinate ⇌ L-arginine + fumarate  (system)
   Genes: PP_0184

5. [LysW]-L-glutamate 5-phosphate reductase, EC 1.2.1.38
   C-terminal-gamma-(5-phospho-L-glutamyl )-L-glutamate group + NADPH + H+ → C-terminal-gamma-(L-glutamyl 5-semialdehyde)-L-glutamyl group + NADP+ + phosphate  (system)
   Genes: PP_0432

Genes: PP_4723, PP_4724, PP_0184, PP_0432, PP_1000, PP_1079, PP_1088

Subsystem: L-arginine biosynthesis IV (archaebacteria)